Cardiolipin Biosynthesis CL(i-13:0/a-17:0/18:2(9Z,11Z)/i-18:0) (SMP0055920, PW056837)

Organism: Homo sapiens
Category: Disease

Description:
Cardiolipin (CL) is an important component of the inner mitochondrial membrane where it constitutes about 20% of the total lipid composition. It is essential for the optimal function of numerous enzymes that are involved in mitochondrial energy metabolism. (Wikipedia) Cardiolipin biosynthesis occurs mainly in the mitochondria, but there also exists an alternative synthesis route for CDP-diacylglycerol that takes place in the endoplasmic reticulum. This second route may supplement this pathway. All membrane-localized enzymes are coloured dark green in the image. First, dihydroxyacetone phosphate (or glycerone phosphate) from glycolysis is used by the cytosolic enzyme glycerol-3-phosphate dehydrogenase [NAD(+)] to synthesize sn-glycerol 3-phosphate. Second, the mitochondrial outer membrane enzyme glycerol-3-phosphate acyltransferase esterifies an acyl-group to the sn-1 position of sn-glycerol 3-phosphate to form 1-acyl-sn-glycerol 3-phosphate (lysophosphatidic acid or LPA). Third, the enzyme 1-acyl-sn-glycerol-3-phosphate acyltransferase converts LPA into phosphatidic acid (PA or 1,2-diacyl-sn-glycerol 3-phosphate) by esterifying an acyl-group to the sn-2 position of the glycerol backbone. PA is then transferred to the inner mitochondrial membrane to continue cardiolipin synthesis. Fourth, magnesium-dependent phosphatidate cytidylyltransferase catalyzes the conversion of PA into CDP-diacylglycerol. Fifth, CDP-diacylglycerol--glycerol-3-phosphate 3-phosphatidyltransferase synthesizes phosphatidylglycerophosphate (PGP). Sixth, phosphatidylglycerophosphatase and protein-tyrosine phosphatase dephosphorylates PGP to form phosphatidylglycerol (PG). Last, cardiolipin synthase catalyzes the synthesis of cardiolipin by transferring a phosphatidyl group from a second CDP-diacylglycerol to PG. It requires a divalent metal cation cofactor. Newly synthesized cardiolipins undergo remodeling, a process carried out by the enzyme tafazzin. A mutated tafazzin gene disrupts this post-synthetic remodeling and causes Barth syndrome (BTHS), an X-linked human disease (PMID: 16973164). BTHS patients seem to lack acyl specificity and consequently, many potential cardiolipin species can exist (PMID: 16226238).

Proteins:
Phosphatidate cytidylyltransferase 2 (CDS2, O95674); Cardiolipin synthase (CRLS1, Q9UJA2); CDP-diacylglycerol--glycerol-3-phosphate 3-phosphatidyltransferase, mitochondrial (PGS1, Q32NB8); Glycerol-3-phosphate acyltransferase 1, mitochondrial (GPAM, Q9HCL2); Glycerol-3-phosphate dehydrogenase [NAD(+)], cytoplasmic (GPD1, P21695); Phosphatidylglycerophosphatase and protein-tyrosine phosphatase 1 (PTPMT1, Q8WUK0); 1-acyl-sn-glycerol-3-phosphate acyltransferase epsilon (AGPAT5, Q9NUQ2)

Metabolites:
Anteisoheptadecanoyl-CoA; CDP-DG(18:2(9Z,11Z)/i-18:0); CDP-DG(i-13:0/a-17:0); CL(i-13:0/a-17:0/18:2(9Z,11Z)/i-18:0); Coenzyme A; Cytidine monophosphate; Cytidine triphosphate; Dihydroxyacetone phosphate; Glycerol 3-phosphate; Hydrogen Ion; Isotridecanoyl-CoA; LPA(i-13:0/0:0); NAD; NADH; PA(i-13:0/a-17:0); PG(i-13:0/a-17:0); PGP(i-13:0/a-17:0); Phosphate; Pyrophosphate; Water

Steps:
1. NADH + Dihydroxyacetone phosphate + Hydrogen Ion => NAD + Glycerol 3-phosphate; catalysed by Glycerol-3-phosphate dehydrogenase [NAD(+)], cytoplasmic (GPD1)
2. Isotridecanoyl-CoA + Glycerol 3-phosphate => Coenzyme A + LPA(i-13:0/0:0); catalysed by Glycerol-3-phosphate acyltransferase 1, mitochondrial (GPAM)
3. Anteisoheptadecanoyl-CoA + LPA(i-13:0/0:0) => Coenzyme A + PA(i-13:0/a-17:0); catalysed by 1-acyl-sn-glycerol-3-phosphate acyltransferase epsilon (AGPAT5)
4. Cytidine triphosphate + PA(i-13:0/a-17:0) => CDP-DG(i-13:0/a-17:0) + Pyrophosphate; catalysed by Phosphatidate cytidylyltransferase 2 (CDS2); EC 2.7.7.41
5. CDP-DG(i-13:0/a-17:0) + Glycerol 3-phosphate => Cytidine monophosphate + PGP(i-13:0/a-17:0); catalysed by CDP-diacylglycerol--glycerol-3-phosphate 3-phosphatidyltransferase, mitochondrial (PGS1); EC 2.7.8.5
6. Water + PGP(i-13:0/a-17:0) => PG(i-13:0/a-17:0) + Phosphate; catalysed by Phosphatidylglycerophosphatase and protein-tyrosine phosphatase 1 (PTPMT1)
7. PG(i-13:0/a-17:0) + CDP-DG(18:2(9Z,11Z)/i-18:0) => Cytidine monophosphate + CL(i-13:0/a-17:0/18:2(9Z,11Z)/i-18:0); catalysed by Cardiolipin synthase (CRLS1)

Linked pathways:
Glycolysis via Dihydroxyacetone phosphate

References:
PMID 16678169, PMID 21173190, PMID 22409430, PMID 18238778, PMID 16460752, PMID 24549054, PMID 7772607, PMID 14702039, PMID 17974005